Lipopolysaccharide Biosynthesis / Recycling in Escherichia coli str. K-12 substr. MG1655
Subsystem of m9-EX_glc__D_e:10.0-EX_glu__L_e:8.33Context_Model (extrevaro/e-merlin), a genome-scale metabolic model of Escherichia coli str. K-12 substr. MG1655. It holds 41 reactions and 40 genes.
The model file names no subsystems; reactions are grouped by the subsystem or pathway that their identifiers have in BiGG, VMH, KEGG or MetaCyc, so a group may be only a fragment of its pathway.

1. Enterobacterial common antigen polymerase (periplasm)
   2 Undecaprenyl-diphospho N-acetylglucosamine-N-acetylmannosaminuronate-N-acetamido-4,6-dideoxy-D-galactose -> (enterobacterial common antigen)x2 undecaprenyl-diphosphate + H+ + Undecaprenyl diphosphate  (periplasm)
   Genes: wzzE [b3785] and wzyE [b3793]

2. Enterobacterial common antigen polymerase (periplasm)
   (enterobacterial common antigen)x2 undecaprenyl-diphosphate + Undecaprenyl-diphospho N-acetylglucosamine-N-acetylmannosaminuronate-N-acetamido-4,6-dideoxy-D-galactose -> (enterobacterial common antigen)x3 undecaprenyl-diphosphate + H+ + Undecaprenyl diphosphate  (periplasm)
   Genes: wzzE [b3785] and wzyE [b3793]

3. Enterobacterial common antigen polymerase (periplasm)
   (enterobacterial common antigen)x3 undecaprenyl-diphosphate + Undecaprenyl-diphospho N-acetylglucosamine-N-acetylmannosaminuronate-N-acetamido-4,6-dideoxy-D-galactose -> (enterobacterial common antigen)x4 undecaprenyl-diphosphate + H+ + Undecaprenyl diphosphate  (periplasm)
   Genes: wzzE [b3785] and wzyE [b3793]

4. Enterobacterial common antigen (x4) O-antigen ligase (periplasm)
   Core oligosaccharide lipid A + (enterobacterial common antigen)x4 undecaprenyl-diphosphate -> (enterobacterial common antigen)x4 core oligosaccharide lipid A + H+ + Undecaprenyl diphosphate  (periplasm)
   Genes: waaL [b3622]

5. Lipid A core kinase (periplasm)
   Core oligosaccharide lipid A + Undecaprenyl diphosphate -> Core oligosaccharide lipid A diphosphate + Undecaprenyl phosphate  (periplasm)
   Genes: lpxT [b2174]

6. Glucosyltransferase I (LPS core synthesis)
   Inner core oligosaccharide lipid A (E coli) + UDPglucose -> Glucosyl-inner core oligosaccharide lipid A + H+ + UDP C9H11N2O12P2  (cytosol)
   Genes: waaG [b3631]

7. Glucosyltransferase III (LPS core synthesis)
   Glucosyl-galactosyl-glucosyl-inner core oligosaccharide lipid A + UDPglucose -> Glucosyl-glucosyl-galactosyl-glucosyl-inner core oligosaccharide lipid A + H+ + UDP C9H11N2O12P2  (cytosol)
   Genes: waaJ [b3626]

8. Heptosyltransferase IV (LPS core synthesis), EC 2.4.1.56
   ADP-L-glycero-D-manno-heptose + Glucosyl-glucosyl-galactosyl-glucosyl-inner core oligosaccharide lipid A -> ADP C10H12N5O10P2 + Core oligosaccharide lipid A + H+  (cytosol)
   Genes: waaU [b3623]

9. Core oligosaccharide lipid A transport via ABC system (periplasm)
   ATP C10H12N5O13P3 [cytosol] + Core oligosaccharide lipid A [cytosol] + H2O [cytosol] -> ADP C10H12N5O10P2 [cytosol] + Core oligosaccharide lipid A [periplasm] + H+ [cytosol] + Phosphate [cytosol]
   Genes: msbA [b0914]

10. 4-amino-4-deoxy-L-arabinotransferase (LPS lipid A modification, periplasmic face of membrane))
   Core oligosaccharide lipid A + Undecaprenyl phosphate-4-amino-4-deoxy-L-arabinose -> 4-Amino-4-deoxy-L-arabinose modified core oligosaccharide lipid A + Undecaprenyl phosphate  (periplasm)
   Genes: arnT [b2257]

11. O16 anitgen (x4) ligase (periplasm)
   Core oligosaccharide lipid A + (O16 antigen)x4 undecaprenyl diphosphate -> H+ + (O16 antigen)x4 core oligosaccharide lipid A + Undecaprenyl diphosphate  (periplasm)
   Genes: waaL [b3622]

12. LPS heptose kinase II (LPS core synthesis)
   ATP C10H12N5O13P3 + Heptosyl-phospho-heptosyl-heptosyl-kdo2-lipidA -> ADP C10H12N5O10P2 + H+ + Phospho-heptosyl-phospho-heptosyl-heptosyl-kdo2-lipidA  (cytosol)
   Genes: waaY [b3625]

13. 3-deoxy-D-manno-octulosonic acid transferase III (LPS core biosynthesis)
   CMP-3-deoxy-D-manno-octulosonate + Phospho-heptosyl-phospho-heptosyl-heptosyl-kdo2-lipidA -> CMP C9H12N3O8P + H+ + Kdo-phospho-heptosyl-phospho-heptosyl-heptosyl-kdo2-lipidA  (cytosol)
   Genes: waaZ [b3624]

14. Heptosyltransferase I (LPS core synthesis), EC 2.4
   ADP-L-glycero-D-manno-heptose + KDO(2)-lipid (A) -> ADP C10H12N5O10P2 + H+ + Heptosyl-kdo2-lipidA  (cytosol)
   Genes: waaC [b3621]

15. Heptosyltransferase II (LPS core synthesis), EC 2
   ADP-L-glycero-D-manno-heptose + Heptosyl-kdo2-lipidA -> ADP C10H12N5O10P2 + H+ + Heptosyl-heptosyl-kdo2-lipidA  (cytosol)
   Genes: waaF [b3620]

16. KDO(2)-lipid IV A transport via ABC system (periplasm to extracellular)
   ATP C10H12N5O13P3 [cytosol] + H2O [cytosol] + KDO(2)-lipid IV(A) [periplasm] -> ADP C10H12N5O10P2 [cytosol] + H+ [cytosol] + KDO(2)-lipid IV(A) [extracellular space] + Phosphate [cytosol]
   Genes: lptC [b3199] and lptA [b3200] and lptB [b3201] and lptF [b4261] and lptG [b4262]

17. 3-deoxy -D-manno-octulosonic -acid 8-phosphate synthase, EC 2.5.1.55
   D-Arabinose 5-phosphate + H2O + Phosphoenolpyruvate -> 3-Deoxy-D-manno-octulosonate 8-phosphate + Phosphate  (cytosol)
   Genes: kdsA [b1215]

18. 3-deoxy-manno-octulosonate-8-phosphatase, EC 3.1.3.45
   H2O + 3-Deoxy-D-manno-octulosonate 8-phosphate -> 3-Deoxy-D-manno-2-octulosonate + Phosphate  (cytosol)
   Genes: kdsC [b3198]

19. 3-deoxy-manno-octulosonate cytidylyltransferase, EC 2.7.7.38
   CTP C9H12N3O14P3 + 3-Deoxy-D-manno-2-octulosonate -> CMP-3-deoxy-D-manno-octulosonate + Diphosphate  (cytosol)
   Genes: kdsB [b0918]

20. 3-deoxy-D-manno-octulosonic acid transferase, EC 2.4.99.12
   CMP-3-deoxy-D-manno-octulosonate + 2,3,2'3'-Tetrakis(beta-hydroxymyristoyl)-D-glucosaminyl-1,6-beta-D-glucosamine 1,4'-bisphosphate -> CMP C9H12N3O8P + H+ + KDO-lipid IV(A)  (cytosol)
   Genes: waaA [b3633]

21. 3-deoxy-D-manno-octulosonic acid transferase, EC 2.4.99.13
   CMP-3-deoxy-D-manno-octulosonate + KDO-lipid IV(A) -> CMP C9H12N3O8P + H+ + KDO(2)-lipid IV(A)  (cytosol)
   Genes: waaA [b3633]

22. Endotoxin Synthesis (lauroyl transferase), EC 2.3.1.241
   Dodecanoyl-ACP (n-C12:0ACP) + KDO(2)-lipid IV(A) -> Acyl carrier protein + KDO(2)-lipid IV(A) with laurate  (cytosol)
   Genes: lpxL [b1054]

23. UDP-N-acetylglucosamine acyltransferase, EC 2.3.1.129
   (R)-3-Hydroxytetradecanoyl-[acyl-carrier protein] + UDP-N-acetyl-D-glucosamine <-> Acyl carrier protein + UDP-3-O-(3-hydroxytetradecanoyl)-N-acetylglucosamine  (cytosol)
   Genes: lpxA [b0181] and acpP [b1094]

24. UDP-3-O-acetylglucosamine deacetylase, EC 3.5.1.108
   H2O + UDP-3-O-(3-hydroxytetradecanoyl)-N-acetylglucosamine -> Acetate + UDP-3-O-(3-hydroxytetradecanoyl)-D-glucosamine  (cytosol)
   Genes: lpxC [b0096]

25. UDP-3-O-(3-hydroxymyristoyl)glucosamine acyltransferase, EC 2.3.1.191
   (R)-3-Hydroxytetradecanoyl-[acyl-carrier protein] + UDP-3-O-(3-hydroxytetradecanoyl)-D-glucosamine -> Acyl carrier protein + H+ + UDP-2,3-bis(3-hydroxytetradecanoyl)glucosamine  (cytosol)
   Genes: lpxD [b0179]

26. Lipid A disaccaride synthase, EC 2.4.1.182
   2,3-Bis(3-hydroxytetradecanoyl)-beta-D-glucosaminyl 1-phosphate + UDP-2,3-bis(3-hydroxytetradecanoyl)glucosamine -> H+ + Lipid A Disaccharide + UDP C9H11N2O12P2  (cytosol)
   Genes: lpxB [b0182]

27. Tetraacyldisaccharide 4'kinase, EC 2.7.1.130
   ATP C10H12N5O13P3 + Lipid A Disaccharide -> ADP C10H12N5O10P2 + H+ + 2,3,2'3'-Tetrakis(beta-hydroxymyristoyl)-D-glucosaminyl-1,6-beta-D-glucosamine 1,4'-bisphosphate  (cytosol)
   Genes: lpxK [b0915]

28. UDP-sugar hydrolase, EC 3.6.1.54
   H2O + UDP-2,3-bis(3-hydroxytetradecanoyl)glucosamine -> 2 H+ + 2,3-Bis(3-hydroxytetradecanoyl)-beta-D-glucosaminyl 1-phosphate + UMP C9H11N2O9P  (cytosol)
   Genes: lpxH [b0524]

29. Lipid (cold) A transport via ABC system (periplasm)
   ATP C10H12N5O13P3 [cytosol] + H2O [cytosol] + Cold adapted KDO(2)-lipid (A) [cytosol] -> ADP C10H12N5O10P2 [cytosol] + H+ [cytosol] + Cold adapted KDO(2)-lipid (A) [periplasm] + Phosphate [cytosol]
   Genes: msbA [b0914]

30. Core oligosaccharide lipid A:hexadecanoate transferase (n-C16:0) (extracellular membrane)
   Core oligosaccharide lipid A + H+ + Hexadecanoate (n-C16:0) -> H2O + Hepta-acylated core oligosaccharide lipid A (E. coli)  (extracellular space)
   Genes: pagP [b0622]

31. Lipid A:hexadecanoate transferase (n-C16:0) (extracellular membrane)
   H+ + Hexadecanoate (n-C16:0) + KDO(2)-lipid (A) -> H2O + Hepta-acylated KDO(2)-lipid (A)  (extracellular space)
   Genes: pagP [b0622]

32. Lipid A transport via ABC system (periplasm)
   ATP C10H12N5O13P3 [cytosol] + H2O [cytosol] + KDO(2)-lipid (A) [cytosol] -> ADP C10H12N5O10P2 [cytosol] + H+ [cytosol] + KDO(2)-lipid (A) [periplasm] + Phosphate [cytosol]
   Genes: msbA [b0914]

33. Rhamanosyl-N-acetylglucosamyl-undecaprenyl diphosphate O-acetyltransferase (LPS O16 antigen biosynthesis)
   Acetyl-CoA + Rhamanosyl-N-acetylglucosamyl-undecaprenyl diphosphate -> O-acetyl-rhamanosyl-N-acetylglucosamyl-undecaprenyl diphosphate + CoA  (cytosol)
   Genes: wbbJ [b2033]

34. Galactofuranosyltransferase (LPS O16 antigen biosynthesis)
   Glucosyl-O-acetyl-rhamanosyl-N-acetylglucosamyl-undecaprenyl diphosphate + UDP-D-galacto-1,4-furanose -> Galactofuranosyl-glucosyl-O-acetyl-rhamanosyl-N-acetylglucosamyl-undecaprenyl diphosphate + H+ + UDP C9H11N2O12P2  (cytosol)
   Genes: wbbI [b2034]

35. Sedoheptulose 7-phosphate isomerase, EC 5.3.1.28
   Sedoheptulose 7-phosphate -> D-Glycero-D-manno-heptose 7-phosphate  (cytosol)
   Genes: gmhA [b0222]

36. UDP-glucuronate C-4'' decarboxylase, EC 1.1.1.305
   NAD+ + UDP-D-glucuronate -> CO2 + NADH + UDP-4-keto-pyranose  (cytosol)
   Genes: arnA [b2255]

37. UDP-4''-ketopentose:UDP-4-amino-4-deoxy-L-arabinose aminotransferase, EC 2.6.1.87
   L-Glutamate + UDP-4-keto-pyranose <-> 2-Oxoglutarate + Uridine 5''-diphospho-{beta}-4-deoxy-4-amino-L-arabinose  (cytosol)
   Genes: arnB [b2253]

38. UDP-L-Ara4N formyltransferase, EC 2.1.2.13
   10-Formyltetrahydrofolate + Uridine 5''-diphospho-{beta}-4-deoxy-4-amino-L-arabinose -> H+ + 5,6,7,8-Tetrahydrofolate + Uridine 5''-diphospho-{beta}-4-deoxy-4-formamido-L-arabinose  (cytosol)
   Genes: arnA [b2255]

39. Undecaprenyl phosphate-L-Ara4FN transferase
   Undecaprenyl phosphate + Uridine 5''-diphospho-{beta}-4-deoxy-4-formamido-L-arabinose -> Undecaprenyl phosphate-4-amino-4-formyl-L-arabinose + UDP C9H11N2O12P2  (cytosol)
   Genes: arnC [b2254]

40. Undecaprenyl phosphate-L-Ara4FN formylase
   H2O + Undecaprenyl phosphate-4-amino-4-formyl-L-arabinose -> Formate + Undecaprenyl phosphate-4-amino-4-deoxy-L-arabinose  (cytosol)
   Genes: arnD [b2256]

41. Transport (cytoplasm to periplasm)
   Undecaprenyl phosphate-4-amino-4-deoxy-L-arabinose [cytosol] -> Undecaprenyl phosphate-4-amino-4-deoxy-L-arabinose [periplasm]
   Genes: arnF [b2258] and arnE [b4544]

Genes: lpxT, msbA, lpxL, waaL, wzzE, wzyE, waaG, waaJ, waaY, waaC, waaF, waaU, lptC, lptA, lptB, lptF, lptG, kdsB, kdsC, kdsA, arnT, lpxB, pagP, waaA, waaZ, wbbJ, wbbI, gmhA, lpxK, lpxD, lpxA, acpP, lpxH, arnA, arnB, lpxC, arnF, arnE, arnD, arnC